Fatty acid degradation in Thermus thermophilus (strain SG0.5JP17-16)
Subsystem of Path2Models BMID000000142810, a genome-scale metabolic model of Thermus thermophilus (strain SG0.5JP17-16). It holds 19 reactions and 10 genes.
The model assigns no subsystems; reactions are grouped by the KEGG pathway of their KEGG reaction, so a group may be only a fragment of its pathway. Arrows are two-way because the pipeline did not curate directions.

reaction | equation | compartment | EC | gene rule | PMID
MNXR2899_i: (S)-3-Hydroxybutanoyl-CoA:NAD+ oxidoreductase | H(+) + NADH(2-) + acetoacetyl-CoA(4-) <=> (S)-3-hydroxybutanoyl-CoA(4-) + NAD(+) | intracellular | 1.1.1.157, 1.1.1.211, 1.1.1.35 | Ththe16_0891 or Ththe16_1276 | -
MNXR1863_i: (S)-3-Hydroxybutanoyl-CoA hydro-lyase | H2O + crotonoyl-CoA(4-) <=> (S)-3-hydroxybutanoyl-CoA(4-) | intracellular | 4.2.1.-, 4.2.1.116, 4.2.1.17, 4.2.1.55 | Ththe16_0173 or Ththe16_1445 | -
MNXR2901_i: (S)-hydroxyhexanoyl-CoA:NAD+ oxidoreductase | H(+) + NADH(2-) + 3-oxohexanoyl-CoA <=> (S)-3-hydroxyhexanoyl-CoA + NAD(+) | intracellular | 1.1.1.211, 1.1.1.35 | Ththe16_0891 | -
MNXR1866_i: (S)-Hydroxyhexanoyl-CoA hydro-lyase | H2O + trans-hex-2-enoyl-CoA <=> (S)-3-hydroxyhexanoyl-CoA | intracellular | 4.2.1.-, 4.2.1.17, 4.2.1.74 | Ththe16_0173 | -
MNXR2902_i: (S)-hydroxyoctanoyl-CoA:NAD+ oxidoreductase | H(+) + NADH(2-) + 3-oxooctanoyl-CoA <=> (S)-3-hydroxyoctanoyl-CoA + NAD(+) | intracellular | 1.1.1.211, 1.1.1.35 | Ththe16_0891 | -
MNXR1867_i: (S)-Hydroxyoctanoyl-CoA hydro-lyase | H2O + trans-oct-2-enoyl-CoA <=> (S)-3-hydroxyoctanoyl-CoA | intracellular | 4.2.1.17, 4.2.1.74 | Ththe16_0173 | -
MNXR2903_i: (S)-hydroxydecanoyl-CoA:NAD+ oxidoreductase | H(+) + NADH(2-) + 3-oxodecanoyl-CoA <=> (S)-3-hydroxydecanoyl-CoA + NAD(+) | intracellular | 1.1.1.211, 1.1.1.35 | Ththe16_0891 | -
MNXR1868_i: (S)-Hydroxydecanoyl-CoA hydro-lyase | H2O + trans-dec-2-enoyl-CoA <=> (S)-3-hydroxydecanoyl-CoA | intracellular | 4.2.1.17, 4.2.1.74 | Ththe16_0173 | -
MNXR2904_i: (S)-3-hydroxydodecanoyl-CoA:NAD+ oxidoreductase | H(+) + NADH(2-) + 3-oxolauroyl-CoA <=> (S)-3-hydroxylauroyl-CoA + NAD(+) | intracellular | 1.1.1.211, 1.1.1.35 | Ththe16_0891 | -
MNXR1869_i: (S)-3-Hydroxydodecanoyl-CoA hydro-lyase | H2O + trans-dodec-2-enoyl-CoA(4-) <=> (S)-3-hydroxylauroyl-CoA | intracellular | 4.2.1.17, 4.2.1.74 | Ththe16_0173 | -
MNXR5765_i: primary_alcohol:NAD+ oxidoreductase | H(+) + NADH(2-) + aldehyde <=> NAD(+) + a primary alcohol | intracellular | 1.1.1.1, 1.1.1.71 | Ththe16_0985 | -
MNXR2905_i: (S)-3-Hydroxytetradecanoyl-CoA:NAD+ oxidoreductase | H(+) + NADH(2-) + 3-oxotetradecanoyl-CoA <=> (S)-3-hydroxytetradecanoyl-CoA + NAD(+) | intracellular | 1.1.1.211, 1.1.1.35 | Ththe16_0891 | -
MNXR1870_i: (S)-3-Hydroxytetradecanoyl-CoA hydro-lyase | H2O + trans-tetradec-2-enoyl-CoA <=> (S)-3-hydroxytetradecanoyl-CoA | intracellular | 4.2.1.17, 4.2.1.74 | Ththe16_0173 | -
MNXR2906_i: (S)-3-Hydroxyhexadecanoyl-CoA:NAD+ oxidoreductase | H(+) + NADH(2-) + 3-oxopalmitoyl-CoA(4-) <=> NAD(+) + (S)-3-hydroxypalmitoyl-CoA | intracellular | 1.1.1.211, 1.1.1.35 | Ththe16_0891 | -
MNXR1871_i: (S)-3-Hydroxyhexadecanoyl-CoA hydro-lyase | H2O + (E)-hexadec-2-enoyl-CoA <=> (S)-3-hydroxypalmitoyl-CoA | intracellular | 4.2.1.17, 4.2.1.74 | Ththe16_0173 | -
MNXR343_i: butanoyl-CoA:acetyl-CoA C-butanoyltransferase | CoA + 3-oxohexanoyl-CoA <=> acetyl-CoA(4-) + butanoyl-CoA | intracellular | 2.3.1.155, 2.3.1.16, 2.3.1.9 | Ththe16_0559 | -
MNXR341_i: Acetyl-CoA:acetyl-CoA C-acetyltransferase | CoA + acetoacetyl-CoA(4-) <=> 2 acetyl-CoA(4-) | intracellular | 2.3.1.16, 2.3.1.9 | Ththe16_0559 | -
MNXR55598_i: Glutaryl-CoA:(acceptor) 2,3-oxidoreductase (decarboxylating) | H(+) + CO(2) + crotonoyl-CoA(4-) + FADH2 <=> 2 H(+) + glutaryl-CoA(5-) + FAD | intracellular | 1.3.8.6, 1.3.99.7 | Ththe16_0794 | -
MNXR2003_i: Palmitate:CoA ligase (AMP-forming) | diphosphate(3-) + AMP + palmitoyl-CoA <=> palmitate + CoA + ATP | intracellular | 6.2.1.12, 6.2.1.3 | Ththe16_0448 or Ththe16_1441 or Ththe16_1475 | -

Genes: Ththe16_0891, Ththe16_1276, Ththe16_0173, Ththe16_1445, Ththe16_0559, Ththe16_0985, Ththe16_0794, Ththe16_0448, Ththe16_1441, Ththe16_1475